# Cardiolipin Biosynthesis CL(8:0/13:0/i-18:0/25:0) (SMP0671249)

Organism: Rattus norvegicus
Category: Metabolite Pathway / Metabolic
Propagated by homology from SMP0228785

## Summary
Cardiolipin (CL) is an important component of the inner mitochondrial membrane where it constitutes about 20% of the total lipid composition. It is essential for the optimal function of numerous enzymes that are involved in mitochondrial energy metabolism (Wikipedia). Cardiolipin biosynthesis occurs mainly in the mitochondria, but there also exists an alternative synthesis route for CDP-diacylglycerol that takes place in the endoplasmic reticulum. This second route may supplement this pathway. All membrane-localized enzymes are coloured dark green in the image. First, dihydroxyacetone phosphate (or glycerone phosphate) from glycolysis is used by the cytosolic enzyme glycerol-3-phosphate dehydrogenase [NAD(+)] to synthesize sn-glycerol 3-phosphate. Second, the mitochondrial outer membrane enzyme glycerol-3-phosphate acyltransferase esterifies an acyl-group to the sn-1 position of sn-glycerol 3-phosphate to form 1-acyl-sn-glycerol 3-phosphate (lysophosphatidic acid or LPA). Third, the enzyme 1-acyl-sn-glycerol-3-phosphate acyltransferase converts LPA into phosphatidic acid (PA or 1,2-diacyl-sn-glycerol 3-phosphate) by esterifying an acyl-group to the sn-2 position of the glycerol backbone. PA is then transferred to the inner mitochondrial membrane to continue cardiolipin synthesis. Fourth, magnesium-dependent phosphatidate cytidylyltransferase catalyzes the conversion of PA into CDP-diacylglycerol. Fifth, CDP-diacylglycerol--glycerol-3-phosphate 3-phosphatidyltransferase synthesizes phosphatidylglycerophosphate (PGP). Sixth, phosphatidylglycerophosphatase and protein-tyrosine phosphatase dephosphorylates PGP to form phosphatidylglycerol (PG). Last, cardiolipin synthase catalyzes the synthesis of cardiolipin by transferring a phosphatidyl group from a second CDP-diacylglycerol to PG. It requires a divalent metal cation cofactor.

## References
PMID 15057822, PMID 22673903, PMID 15489334, PMID 15632090